One subsystem of Path2Models BMID000000141807, a genome-scale metabolic model of Methylobacterium sp. (strain 4-46): 28 reactions and 62 genes.
The model assigns no subsystems; reactions are grouped by the KEGG pathway of their KEGG reaction, so a group may be only a fragment of its pathway. Arrows are two-way because the pipeline did not curate directions.

1. (S)-3-Hydroxybutanoyl-CoA hydro-lyase, EC 4.2.1.-, 4.2.1.116, 4.2.1.17, 4.2.1.55
   H2O + crotonoyl-CoA(4-) ⇌ (S)-3-hydroxybutanoyl-CoA(4-)  (intracellular)
   Genes: M446_3281 or M446_4606 or M446_6833 or MetaCyc_GI2I_1314_MONOMER or MetaCyc_GI2I_1347_MONOMER or MetaCyc_GI2I_1784_MONOMER or MetaCyc_GI2I_2383_MONOMER or MetaCyc_GI2I_4651_MONOMER or MetaCyc_GI2I_4659_MONOMER or MetaCyc_GI2I_6915_MONOMER

2. (S)-3-Hydroxybutanoyl-CoA:NADP+ oxidoreductase, EC 1.1.1.157, 1.1.1.35
   H(+) + acetoacetyl-CoA(4-) + NADPH ⇌ (S)-3-hydroxybutanoyl-CoA(4-) + NADP(+)  (intracellular)
   Genes: M446_2005 or M446_3297 or M446_0234 or M446_3281

3. 4-hydroxybenzoate,NADPH:oxygen oxidoreductase (3-hydroxylating), EC 1.14.13.2, 1.14.13.33
   H2O + 3,4-dihydroxybenzoate + NADP(+) ⇌ H(+) + 4-hydroxybenzoate + dioxygen + NADPH  (intracellular)
   Genes: M446_6220 or MetaCyc_GI2I_6295_MONOMER

4. 4-hydroxybenzoate,NADH:oxygen oxidoreductase (3-hydroxylating), EC 1.14.13.33
   H2O + 3,4-dihydroxybenzoate + NAD(+) ⇌ H(+) + NADH(2-) + 4-hydroxybenzoate + dioxygen  (intracellular)
   Genes: M446_6220

5. benzene,NADH:oxygene 1,2-oxidoreductase, EC 1.14.12.3
   H(+) + NADH(2-) + benzene + dioxygen ⇌ cis-1,2-dihydrobenzene-1,2-diol + NAD(+)  (intracellular)
   Genes: M446_2274 or M446_5690

6. (1R,6S)-1,6-dihydroxycyclohexa-2,4-diene-1-carboxylate:NAD+ oxidoreductase (decarboxylating), EC 1.3.1.25
   NADH(2-) + CO(2) + catechol ⇌ (1R,6S)-1,6-dihydroxycyclohexa-2,4-diene-1-carboxylate + NAD(+)  (intracellular)
   Genes: M446_1327 or MetaCyc_GI2I_1336_MONOMER

7. R05621, EC 1.14.12.10
   H(+) + NADH(2-) + benzoate + dioxygen ⇌ (1R,6S)-1,6-dihydroxycyclohexa-2,4-diene-1-carboxylate + NAD(+)  (intracellular)
   Genes: M446_1324 or M446_1325 or M446_1326 or MetaCyc_GI2I_1333_MONOMER or MetaCyc_GI2I_1334_MONOMER

8. R05622, EC 1.14.12.10
   H(+) + benzoate + dioxygen + NADPH ⇌ (1R,6S)-1,6-dihydroxycyclohexa-2,4-diene-1-carboxylate + NADP(+)  (intracellular)
   Genes: M446_1324 or M446_1325 or M446_1326

9. pimeloyl-CoA:NAD+ oxidoreductase, EC 1.3.1.62
   H(+) + NADH(2-) + 2,3-didehydropimeloyl-CoA ⇌ NAD(+) + pimeloyl-CoA(5-)  (intracellular)
   Genes: MetaCyc_GI2I_234_MONOMER

10. acetaldehyde:NAD+ oxidoreductase (CoA-acetylating), EC 1.2.1.10
   H(+) + NADH(2-) + acetyl-CoA(4-) ⇌ CoA + acetaldehyde + NAD(+)  (intracellular)
   Genes: MetaCyc_GI2I_534_MONOMER or MetaCyc_GI2I_1184_MONOMER or MetaCyc_GI2I_2800_MONOMER or MetaCyc_GI2I_3214_MONOMER or MetaCyc_GI2I_3507_MONOMER or MetaCyc_GI2I_3647_MONOMER or MetaCyc_GI2I_3884_MONOMER or MetaCyc_GI2I_3897_MONOMER or MetaCyc_GI2I_6895_MONOMER

11. 3-hydroxypimeloyl-CoA:NAD+ oxidoreductase, EC 1.1.1.259
   H(+) + NADH(2-) + 3-oxopimeloyl-CoA(5-) ⇌ 3-hydroxypimeloyl-CoA(5-) + NAD(+)  (intracellular)

12. R05601, EC 4.2.1.-
   H2O + 2,3-didehydropimeloyl-CoA ⇌ 3-hydroxypimeloyl-CoA(5-)  (intracellular)

13. R05582, EC 1.1.1.-
   H(+) + NADH(2-) + 2-ketocyclohexane-1-carboxyl-CoA ⇌ 2-hydroxy-cyclohexane-1-carboxyl-CoA + NAD(+)  (intracellular)
   Genes: MetaCyc_GI2I_1814_MONOMER

14. R05600, EC 4.2.1.-
   H2O + cyclohex-1-ene-1-carboxyl-CoA ⇌ 2-hydroxy-cyclohexane-1-carboxyl-CoA  (intracellular)
   Genes: MetaCyc_GI2I_4651_MONOMER

15. R05592, EC 3.1.2.-
   H2O + 2-ketocyclohexane-1-carboxyl-CoA ⇌ H(+) + pimeloyl-CoA(5-)  (intracellular)

16. Protocatechuate:oxygen 3,4-oxidoreductase (decyclizing), EC 1.13.11.3
   2 H(+) + 3-carboxy-cis,cis-muconate(3-) ⇌ 3,4-dihydroxybenzoate + dioxygen  (intracellular)
   Genes: M446_4651 or M446_4652 or MetaCyc_GI2I_4702_MONOMER or MetaCyc_GI2I_4703_MONOMER

17. Catechol:oxygen 1,2-oxidoreductase(decyclizing), EC 1.13.11.1
   2 H(+) + cis,cis-muconate ⇌ catechol + dioxygen  (intracellular)
   Genes: M446_1328 or MetaCyc_GI2I_1337_MONOMER

18. Acetyl-CoA:acetyl-CoA C-acetyltransferase, EC 2.3.1.16, 2.3.1.9
   CoA + acetoacetyl-CoA(4-) ⇌ 2 acetyl-CoA(4-)  (intracellular)
   Genes: M446_0235 or M446_1246 or M446_3279 or M446_5280 or M446_6598

19. R05586, EC 2.3.1.-
   CoA + 3-oxopimeloyl-CoA(5-) ⇌ acetyl-CoA(4-) + glutaryl-CoA(5-)  (intracellular)
   Genes: M446_2921

20. Succinyl-CoA:acetyl-CoA C-acyltransferase, EC 2.3.1.-, 2.3.1.16, 2.3.1.174
   CoA + 3-oxoadipyl-CoA(5-) ⇌ acetyl-CoA(4-) + succinyl-CoA(5-)  (intracellular)
   Genes: M446_2398

21. 2-Carboxy-2,5-dihydro-5-oxofuran-2-acetate lyase (decyclizing), EC 5.5.1.2
   H(+) + 3-carboxy-cis,cis-muconate(3-) ⇌ 2-(carboxylatomethyl)-5-oxo-2,5-dihydro-2-furoate(2-)  (intracellular)
   Genes: M446_4654 or MetaCyc_GI2I_4705_MONOMER

22. 4-Carboxymuconolactone carboxy-lyase, EC 4.1.1.44
   H(+) + 2-(carboxylatomethyl)-5-oxo-2,5-dihydro-2-furoate(2-) ⇌ CO(2) + 5-oxo-4,5-dihydro-2-furylacetate  (intracellular)
   Genes: M446_1268 or M446_3459 or M446_4655 or MetaCyc_GI2I_3487_MONOMER

23. 4-carboxymethylbut-3-en-4-olide enol-lactonohydrolase, EC 3.1.1.24
   H2O + 5-oxo-4,5-dihydro-2-furylacetate ⇌ H(+) + 3-oxoadipate  (intracellular)
   Genes: M446_4655 or MetaCyc_GI2I_4706_MONOMER

24. 5-oxo-2,5-dihydrofuran-2-acetate delta3-delat2-isomerase, EC 5.3.3.4
   5-oxo-2,5-dihydro-2-furylacetate ⇌ 5-oxo-4,5-dihydro-2-furylacetate  (intracellular)
   Genes: M446_1330 or MetaCyc_GI2I_1339_MONOMER

25. 4-Oxalocrotonate carboxy-lyase, EC 4.1.1.77
   H(+) + (3E)-2-oxohex-3-enedioate ⇌ CO(2) + 2-Hydroxy-2,4-pentadienoate  (intracellular)
   Genes: M446_1050

26. 2,5-Dihydro-5-oxofuran-2-acetate lyase (decyclizing), EC 5.5.1.1
   H(+) + cis,cis-muconate ⇌ 5-oxo-2,5-dihydro-2-furylacetate  (intracellular)
   Genes: M446_1329 or M446_3635 or MetaCyc_GI2I_1338_MONOMER

27. cyclohexa-1,5-diene-1-carbonyl-CoA:ferredoxin oxidoreductase (aromatizing, ATP-forming), EC 1.3.7.8
   reduced ferredoxin + 2 H2O + benzoyl-CoA + 2 ATP ⇌ cyclohexa-1,5-diene-1-carbonyl-CoA(4-) + oxidized ferredoxin + 2 ADP + 2 phosphate  (intracellular)

28. R03966, EC 5.3.2.-, 5.3.2.6
   (3E)-2-oxohex-3-enedioate ⇌ (3E)-2-oxohex-3-enedioate  (intracellular)
   Genes: M446_5607

Subsystem: Benzoate degradation